Path2Models BMID000000141604: Glycosphingolipid biosynthesis - ganglio series
Organism: Salinispora tropica (strain ATCC BAA-916 / DSM 44818 / CNB-440)
2 reactions and 1 gene.
The model assigns no subsystems; reactions are grouped by the KEGG pathway of their KEGG reaction, so a group may be only a fragment of its pathway. Arrows are two-way because the pipeline did not curate directions.

reaction | equation | compartment | EC | gene rule | PMID
MNXR56880_i: (N-Acetylneuraminyl)-galactosylglucosylceramide N-acetylgalactosaminyltransferase | H(+) + UDP + beta-D-GalNAc-(1->4)-[alpha-Neu5Ac-(2->3)]-beta-D-Gal-(1->4)-beta-D-Glc-(1<->1')-Cer <=> UDP-N-acetyl-alpha-D-galactosamine + alpha-N-acetylneuraminyl-(2->3)-alpha-D-galactosyl-(1->4)-beta-D-glucosyl-(1<->1)-ceramide | intracellular | 2.4.1.165, 2.4.1.92 | STROP_RS17210 | -
MNXR59672_i: N-Acetyl-D-galactosaminyl-(N-acetylneuraminyl)-D-galactosyl-D- glucosylceramide N-acetylhexosaminohydrolase | H2O + beta-D-GalNAc-(1->4)-[alpha-Neu5Ac-(2->3)]-beta-D-Gal-(1->4)-beta-D-Glc-(1<->1')-Cer <=> N-acetyl-D-galactosamine + alpha-N-acetylneuraminyl-(2->3)-alpha-D-galactosyl-(1->4)-beta-D-glucosyl-(1<->1)-ceramide | intracellular | 3.2.1.52 | STROP_RS17210 | -